One subsystem of Path2Models BMID000000140433, a genome-scale metabolic model of Brachyspira pilosicoli (strain ATCC BAA-1826 / 95/1000): 2 reactions and 2 genes.
The model assigns no subsystems; reactions are grouped by the KEGG pathway of their KEGG reaction, so a group may be only a fragment of its pathway. Arrows are two-way because the pipeline did not curate directions.

1. farnesyl-diphosphate:farnesyl-diphosphate farnesyltransferase, EC 2.5.1.-, 2.5.1.103, 2.5.1.21, 2.5.1.96
   2 Farnesyl diphosphate <=> diphosphate(3-) + presqualene diphosphate  (intracellular)
   Genes: BP951000_RS08985
   KEGG R00702

2. 7,9,7',9'-tetracis-lycopene cis-trans-isomerase, EC 5.2.1.13
   lycopene <=> 7,7',9,9'-tetra-cis-lycopene  (intracellular)
   Genes: MetaCyc_GHZ5_503_MONOMER
   KEGG R07512

Genes: BP951000_RS08985, MetaCyc_GHZ5_503_MONOMER

Subsystem: Carotenoid biosynthesis